Nitrogen cycle - Azospirillum sp. TSA2s
KEGG pathway azp01310
Organism: Azospirillum sp. TSA2s (Prokaryotes > Bacteria > Alphaproteobacteria > Azospirillum)
Derived from the reference map by orthology, which does not show that the pathway is active here.
Only part of this genome's gene assignments is listed here.
Class: Pathway map

This map is essentially the same as map00910 Nitrogen metabolism, but an emphasis here is how chemical compounds are transformed as a biogeochemical cycle and how different microorganisms are involved in specific transformation processes represented by KEGG module M numbers. They include: nitrogen fixation of converting atmospheric nitrogen to ammonia by diazotrophs, such as Rhizobium and Klebsiella, nitrification or oxidation of ammonia to nitrite and nitrate by denitrifying bacteria, such as Nitrosospira, denitrification or reduction of nitrate ultimately to molecular nitrogen by denitrifying bacteria, such as Pseudomonas, dissimilatory nitrate reduction from nitrate to ammonia by many bacteria including Enterobacteria, and annamox or anaerobic ammonium oxidation for conversion of nitrite and ammonium ion directly to molecular nitrogen by certain Planctomycetota. In the nitrogen cycle, eukaryotes are involved only in the energy-consuming assimilatory nitrate reduction. More details of organism groups responsible for each transformation step can be viewed from Taxonomy mapping.

## Denitrification, nitrate => nitrogen (module M00529, complete in this genome)
1. Nitrate => Nitrite. Nitrite + Acceptor + H2O <=> Nitrate + Reduced acceptor (R00798, EC 1.7.99.-). Catalysed by nitrate reductase (cytochrome): napA (E6C67_04710), napA (E6C67_26305).
  Alternative to step 1: Nitrate => Nitrite. 2 Ferrocytochrome + Nitrate <=> 2 Ferricytochrome + Nitrite + H2O (R03071, EC 1.9.6.1). Catalysed by nitrate reductase (cytochrome): napA.
2. Nitrite => Nitric oxide. Nitric oxide + H2O + Ferricytochrome c <=> Nitrite + Ferrocytochrome c + H+ (R00783, EC 1.7.2.1). Catalysed by nitrite reductase (NO-forming): nirK (E6C67_17275). Alternatively: Nitric oxide + H2O + Oxidized azurin <=> Nitrite + Reduced azurin + H+ (R00785, EC 1.7.2.1). Catalysed by nitrite reductase (NO-forming): nirK.
3. Nitric oxide => Nitrous oxide. Reaction R00294.
4. Nitrous oxide => Nitrogen. Nitrogen + 2 Ferricytochrome c + H2O <=> Nitrous oxide + 2 Ferrocytochrome c + 2 H+ (R02804, EC 1.7.2.4). Catalysed by nitrous-oxide reductase: nosZ (E6C67_04685).

## Further reactions
  Nitrogen => Ammonia. 16 ATP + Nitrogen + 8 Reduced ferredoxin + 8 H+ + 16 H2O <=> 16 Orthophosphate + 16 ADP + 8 Oxidized ferredoxin + 2 Ammonia + Hydrogen (R05185, EC 1.18.6.1). Catalysed by nitrogenase molybdenum-iron protein alpha chain: nifD (E6C67_31555); nitrogenase iron protein NifH: nifH (E6C67_31560).
  Nitrite => Ammonia. Ammonia + 3 NAD+ + 2 H2O <=> Nitrite + 3 NADH + 3 H+ (R00787, EC 1.7.1.4). Catalysed by nitrite reductase [NAD(P)H] small subunit: nirD (E6C67_09860).

## Modules complete in this genome
  Denitrification, nitrate => nitrogen (M00529)
  Assimilatory nitrate reduction, nitrate => ammonia (M00531)
